AGORA2 Staphylococcus aureus subsp aureus CIG290: Pentose phosphate pathway
Organism: Staphylococcus aureus subsp aureus CIG290
20 reactions and 18 genes.

1. Deoxyribokinase (DRBK), EC 2.7.1.15
   ATP + 2-deoxy-D-ribose → 2-deoxy-D-ribose 5-phosphate(2-) + ADP + H+  (cytosol)
   Genes: DH59_RS08730

2. 2-Deoxy-D-ribose-5-phosphate acetaldehyde-lyase (DRPAr), EC 4.1.2.4
   2-deoxy-D-ribose 5-phosphate(2-) ⇌ Acetaldehyde + Glyceraldehyde 3-phosphate  (cytosol)
   Genes: DH59_RS17620 or DH59_RS07920

3. Transaldolase (TALA), EC 2.2.1.2
   Glyceraldehyde 3-phosphate + Sedoheptulose 7-phosphate ⇌ D-Erythrose 4-phosphate + D-Fructose 6-phosphate  (cytosol)
   Genes: 931451.3.2347_41.peg

4. Sedoheptulose 1,7-bisphosphate D-glyceraldehyde-3-phosphate-lyase (FBA3), EC 4.1.2.13
   Sedoheptulose 1,7-bisphosphate ⇌ Dihydroxyacetone phosphate + D-Erythrose 4-phosphate  (cytosol)
   Genes: DH59_RS17560 or DH59_RS06965

5. Transketolase (TKT2), EC 2.2.1.1
   D-Erythrose 4-phosphate + D-xylulose 5-phosphate(2-) ⇌ D-Fructose 6-phosphate + Glyceraldehyde 3-phosphate  (cytosol)
   Genes: 931451.3.1869_42.peg

6. Transketolase (TKT1), EC 2.2.1.1
   alpha-D-Ribose 5-phosphate + D-xylulose 5-phosphate(2-) ⇌ Glyceraldehyde 3-phosphate + Sedoheptulose 7-phosphate  (cytosol)
   Genes: 931451.3.1869_42.peg

7. ATPSedoheptulose 7-phosphate 1-phosphotransferase (PFK_3), EC 2.7.1.11
   ATP + Sedoheptulose 7-phosphate → ADP + H+ + Sedoheptulose 1,7-bisphosphate  (cytosol)
   Genes: DH59_RS15455

8. 2-Deoxy-D-Ribose 1-Phosphate 1, 5-Phosphomutase Ec:5.4.2.7 (r0570)
   2-Deoxy-D-ribose 1-phosphate ⇌ 2-deoxy-D-ribose 5-phosphate(2-)  (cytosol)
   Genes: DH59_RS07925

9. beta-D-Glucose-6-phosphateNADP+ 1-oxoreductase (G6PBDH), EC 1.1.1.49
   beta-D-glucose 6-phosphate + NADP+ ⇌ 6-phospho-D-glucono-1,5-lactone + H+ + NADPH  (cytosol)
   Genes: 931451.3.2086_46.peg

10. 6-Phosphogluconolactonase (PGL), EC 3.1.1.31
   6-phospho-D-glucono-1,5-lactone + H2O → 6-Phospho-D-gluconate + H+  (cytosol)
   Genes: 931451.3.2485_32.peg

11. Phosphogluconate Dehydrogenase (GND), EC 1.1.1.351, 1.1.1.44
   6-Phospho-D-gluconate + NADP+ → CO2 + NADPH + D-ribulose 5-phosphate(2-)  (cytosol)
   Genes: 931451.3.2091_18.peg

12. Ribulose 5-Phosphate 3-Epimerase (RPE), EC 5.1.3.1
   D-ribulose 5-phosphate(2-) ⇌ D-xylulose 5-phosphate(2-)  (cytosol)
   Genes: DH59_RS12765

13. glucose 6-phosphate dehydrogenase (G6PDH2)
   D-Glucose 6-phosphate + NADP+ → 6-phospho-D-glucono-1,5-lactone + H+ + NADPH  (cytosol)
   Genes: 931451.3.2086_46.peg

14. gluconokinase (GNK), EC 2.7.1.12
   ATP + D-gluconate → 6-Phospho-D-gluconate + ADP + H+  (cytosol)
   Genes: DH59_RS06495

15. Phosphopentomutase (PPM), EC 5.4.2.-, 5.4.2.2, 5.4.2.7
   alpha-D-Ribose 1-phosphate ⇌ alpha-D-Ribose 5-phosphate  (cytosol)
   Genes: DH59_RS07925

16. Phosphoribosylpyrophosphate Synthetase (PRPPS), EC 2.7.6.1
   ATP + alpha-D-Ribose 5-phosphate ⇌ AMP + H+ + 5-Phospho-alpha-D-ribose 1-diphosphate  (cytosol)
   Genes: DH59_RS09730

17. Ribokinase (RBK), EC 2.7.1.15
   ATP + D-ribose → ADP + H+ + alpha-D-Ribose 5-phosphate  (cytosol)
   Genes: DH59_RS08730

18. D-Ribulokinase (RBK_D), EC 2.7.1.47
   ATP + D-ribulose → ADP + H+ + D-ribulose 5-phosphate(2-)  (cytosol)
   Genes: DH59_RS10050

19. L-ribulokinase (L-ribulose) (RBK_L1), EC 2.7.1.16
   ATP + L-Ribulose → ADP + H+ + L-Ribulose 5-phosphate  (cytosol)
   Genes: DH59_RS10050

20. Xylitol Dehydrogenase (D-Xyulose-Forming) (XYLTD_Dr), EC 1.1.1.9
   NAD+ + xylitol ⇌ H+ + NADH + D-xylulose  (cytosol)
   Genes: DH59_RS08645 or DH59_RS08665